arsenic detoxification (mammals) in Enterococcus faecalis
Subsystem of KB1 (AGStecher/OMM12-Resource), a genome-scale metabolic model of Enterococcus faecalis. It holds 11 reactions and 3 genes.

1. Adenosine:phosphate alpha-D-ribosyltransferase, EC 2.4.2.1
   Phosphate + Adenosine <=> Adenine + Ribose 1-phosphate  (cytosol)
   Genes: QQR11021_1 or QQR11022_1

2. Deoxyadenosine:orthophosphate ribosyltransferase, EC 2.4.2.1
   Phosphate + Deoxyadenosine <=> Adenine + deoxyribose-1-phosphate  (cytosol)
   Genes: QQR11021_1 or QQR11022_1

3. Deoxyguanosine:orthophosphate ribosyltransferase, EC 2.4.2.2, 2.4.2.4
   Phosphate + Deoxyguanosine <=> Guanine + deoxyribose-1-phosphate  (cytosol)
   Genes: QQR11012_1 or QQR11021_1 or QQR11022_1

4. guanosine:phosphate alpha-D-ribosyltransferase, EC 2.4.2.1
   Phosphate + Guanosine <=> Ribose 1-phosphate + Guanine  (cytosol)
   Genes: QQR11021_1 or QQR11022_1

5. inosine:phosphate alpha-D-ribosyltransferase, EC 2.4.2.1
   Phosphate + Inosine <=> Ribose 1-phosphate + HYXN  (cytosol)
   Genes: QQR11021_1 or QQR11022_1

6. Deoxyinosine:orthophosphate ribosyltransferase, EC 2.4.2.2, 2.4.2.4
   Phosphate + Deoxyinosine <=> HYXN + deoxyribose-1-phosphate  (cytosol)
   Genes: QQR11012_1 or QQR11021_1 or QQR11022_1

7. deoxyuridine:orthophosphate 2-deoxy-D-ribosyltransferase, EC 2.4.2.2, 2.4.2.4
   Phosphate + Deoxyuridine <=> Uracil + deoxyribose-1-phosphate  (cytosol)
   Genes: QQR11012_1 or QQR11021_1 or QQR11022_1

8. purine-nucleoside:phosphate ribosyltransferase, EC 2.4.2.1
   Phosphate + Nebularine <=> Ribose 1-phosphate + Purine  (cytosol)
   Genes: QQR11021_1 or QQR11022_1

9. N-Ribosylnicotinamide:orthophosphate ribosyltransferase, EC 2.4.2.1
   Phosphate + N-Ribosylnicotinamide => H+ + Nicotinamide + Ribose 1-phosphate  (cytosol)
   Genes: QQR11021_1 or QQR11022_1

10. Nicotinate D-ribonucleoside:orthophosphate ribosyltransferase, EC 2.4.2.1
   Phosphate + Nicotinate D-ribonucleoside => H+ + Ribose 1-phosphate + Niacin  (cytosol)
   Genes: QQR11021_1 or QQR11022_1

11. Xanthosine:orthophosphate ribosyltransferase, EC 2.4.2.1
   Phosphate + Xanthosine => Ribose 1-phosphate + XAN  (cytosol)
   Genes: QQR11021_1 or QQR11022_1

Genes: QQR11021_1, QQR11022_1, QQR11012_1